Pathway: Metabolic pathways - Pseudomonas gorinensis (part 7 of 10)
KEGG pathway psk01100
Organism: Pseudomonas gorinensis (Prokaryotes > Bacteria > other Gammaproteobacteria > Pseudomonas)
Derived from the reference map by orthology, which does not show that the pathway is active here.
Only part of this genome's gene assignments is listed here.

Further reactions:
  CDP-4-dehydro-6-deoxy-D-glucose <=> CDP-4-dehydro-3,6-dideoxy-D-glucose. CDP-4-dehydro-3,6-dideoxy-D-glucose + NAD+ + H2O <=> CDP-4-dehydro-6-deoxy-D-glucose + NADH + H+ (R03391, EC 1.17.1.1). Catalysed by CDP-4-dehydro-6-deoxyglucose reductase, E3: U771_30475; CDP-4-dehydro-6-deoxyglucose reductase, E1: U771_09390.
  CDP-4-dehydro-6-deoxy-D-glucose <=> CDP-4-dehydro-3,6-dideoxy-D-glucose. CDP-4-dehydro-3,6-dideoxy-D-glucose + NADP+ + H2O <=> CDP-4-dehydro-6-deoxy-D-glucose + NADPH + H+ (R03392, EC 1.17.1.1). Catalysed by CDP-4-dehydro-6-deoxyglucose reductase, E3: U771_30475; CDP-4-dehydro-6-deoxyglucose reductase, E1: U771_09390.
  UDP-2-acetamido-3-amino-2,3-dideoxy-alpha-D-glucuronate <=> UDP-2,3-diacetamido-2,3-dideoxy-alpha-D-glucuronate. Acetyl-CoA + UDP-2-acetamido-3-amino-2,3-dideoxy-alpha-D-glucuronate <=> CoA + UDP-2,3-diacetamido-2,3-dideoxy-alpha-D-glucuronate (R10100, EC 2.3.1.201). Catalysed by UDP-2-acetamido-3-amino-2,3-dideoxy-glucuronate N-acetyltransferase: U771_09327.
  1D-myo-Inositol 3-phosphate <=> myo-Inositol. 1D-myo-Inositol 3-phosphate + H2O <=> myo-Inositol + Orthophosphate (R01187, EC 3.1.3.25). Catalysed by myo-inositol-1(or 4)-monophosphatase: U771_09985, U771_26335.
  L-Arginine <=> Agmatine. L-Arginine <=> Agmatine + CO2 (R00566, EC 4.1.1.19). Catalysed by arginine decarboxylase: U771_14325; arginine decarboxylase: U771_03550.
  gamma-L-Glutamylputrescine <=> gamma-Glutamyl-gamma-aminobutyraldehyde. gamma-L-Glutamylputrescine + H2O + Oxygen <=> gamma-Glutamyl-gamma-aminobutyraldehyde + Ammonia + Hydrogen peroxide (R07415, EC 1.4.3.-). Catalysed by gamma-glutamylputrescine oxidase: U771_11565, U771_11835, U771_19340, U771_21870, U771_30855.
  (S)-Malate <=> Pyruvate + CO2. (S)-Malate + NADP+ <=> Pyruvate + CO2 + NADPH + H+ (R00216, EC 1.1.1.40). Catalysed by malate dehydrogenase (oxaloacetate-decarboxylating)(NADP+): U771_02400.
  2-Oxo-2,3-dihydrofuran-5-acetate <=> 3-Oxoadipate. 2-Oxo-2,3-dihydrofuran-5-acetate + H2O <=> 3-Oxoadipate (R02991, EC 3.1.1.24). Catalysed by 3-oxoadipate enol-lactonase: U771_08020, U771_23610.
  sn-Glycerol 3-phosphate <=> 1-Acyl-sn-glycerol 3-phosphate. sn-Glycerol 3-phosphate + Acyl-CoA <=> 1-Acyl-sn-glycerol 3-phosphate + CoA (R00851, EC 2.3.1.15). Catalysed by glycerol-3-phosphate O-acyltransferase: U771_07430.
  1-Acyl-sn-glycerol 3-phosphate <=> Phosphatidate. Phosphatidate + CoA <=> 1-Acyl-sn-glycerol 3-phosphate + Acyl-CoA (R02241, EC 2.3.1.51). Catalysed by 1-acyl-sn-glycerol-3-phosphate acyltransferase: U771_00255, U771_12475, U771_24220.
  (S)-1-Pyrroline-5-carboxylate <=> L-Proline. L-Proline + NAD+ <=> (S)-1-Pyrroline-5-carboxylate + NADH + H+ (R01248, EC 1.5.1.2). Catalysed by pyrroline-5-carboxylate reductase: U771_29850.
  L-Lysine <=> N6-Hydroxy-L-lysine. L-Lysine + Oxygen + NADPH + H+ <=> N6-Hydroxy-L-lysine + NADP+ + H2O (R00448, EC 1.14.13.59). Catalysed by lysine N6-hydroxylase: U771_15470.
  Prephenate <=> 3-(4-Hydroxyphenyl)pyruvate. Prephenate + NAD+ <=> 3-(4-Hydroxyphenyl)pyruvate + CO2 + NADH + H+ (R01728, EC 1.3.1.12). Catalysed by cyclohexadieny/prephenate dehydrogenase / 3-phosphoshikimate 1-carboxyvinyltransferase: U771_09290.
  Benzaldehyde <=> Benzoate. Benzaldehyde + NAD+ + H2O <=> Benzoate + NADH + H+ (R01419, EC 1.2.1.28). Catalysed by benzaldehyde dehydrogenase (NAD): U771_11735.
  Siroheme <=> 12,18-Didecarboxysiroheme. Siroheme <=> 12,18-Didecarboxysiroheme + 2 CO2 (R12000, EC 4.1.1.111). Catalysed by siroheme decarboxylase: U771_13710, U771_13715, U771_13720, U771_13725.
  L-Ornithine <=> D-Ornithine (R00672, EC 5.1.1.10). Catalysed by amino-acid racemase: U771_15710.
  L-Arogenate <=> L-Phenylalanine. L-Arogenate <=> L-Phenylalanine + H2O + CO2 (R00691, EC 4.2.1.51, 4.2.1.91). Catalysed by cyclohexadienyl dehydratase: U771_08690; chorismate mutase / prephenate dehydratase: U771_09280.
  L-Ornithine <=> Putrescine. L-Ornithine <=> Putrescine + CO2 (R00670, EC 4.1.1.17). Catalysed by ornithine decarboxylase: U771_05245.
  Nitrate <=> Nitrite. Nitrate + Hydroquinone <=> Nitrite + Quinone + H2O (R09497, EC 1.7.5.1). Catalysed by nitrate reductase / nitrite oxidoreductase, alpha subunit: narZ; nitrate reductase / nitrite oxidoreductase, beta subunit: narH; nitrate reductase gamma subunit: U771_13925.
  GDP-4-dehydro-6-deoxy-D-mannose <=> GDP-L-fucose. GDP-L-fucose + NADP+ <=> GDP-4-dehydro-6-deoxy-D-mannose + NADPH + H+ (R05692, EC 1.1.1.271). Catalysed by GDP-L-fucose synthase: U771_09395, U771_13290.
  UDP-N-acetyl-alpha-D-glucosamine <=> UDP-N-acetyl-D-mannosamine (R00420, EC 5.1.3.14). Catalysed by UDP-N-acetylglucosamine 2-epimerase (non-hydrolysing): U771_16740.
  Hexadecanoic acid <=> Palmitoyl-CoA. ATP + Hexadecanoic acid + CoA <=> AMP + Palmitoyl-CoA + Diphosphate (R01280, EC 6.2.1.3). Catalysed by long-chain-fatty-acid---CoA ligase: U771_10190, U771_18795, U771_25090, U771_25105.
  Ubiquinone + NADH + H+ => Ubiquinol + NAD+. Ubiquinone + NADH + H+ + 4 H+ <=> Ubiquinol + NAD+ + 4 H+ (R11945, EC 7.1.1.2). Catalysed by NADH-quinone oxidoreductase subunit A: U771_20125; NADH-quinone oxidoreductase subunit B: U771_20130; NADH-quinone oxidoreductase subunit E: U771_20140; NADH-quinone oxidoreductase subunit F: U771_20145; NADH-quinone oxidoreductase subunit G: U771_20150; NADH-quinone oxidoreductase subunit H: U771_20155; NADH-quinone oxidoreductase subunit I: U771_20160; NADH-quinone oxidoreductase subunit J: U771_20165; NADH-quinone oxidoreductase subunit K: U771_20170; NADH-quinone oxidoreductase subunit L: U771_20175; NADH-quinone oxidoreductase subunit M: U771_20180; NADH-quinone oxidoreductase subunit N: U771_20185; NADH-quinone oxidoreductase subunit C/D: U771_20135.
  D-Ribose 5-phosphate <=> 5-Phospho-alpha-D-ribose 1-diphosphate. ATP + D-Ribose 5-phosphate <=> AMP + 5-Phospho-alpha-D-ribose 1-diphosphate (R01049, EC 2.7.6.1). Catalysed by ribose-phosphate pyrophosphokinase: U771_04200.
  Thiosulfate <=> Sulfate. Thiosulfate + 5 H2O + 8 Ferricytochrome c <=> 2 Sulfate + 8 Ferrocytochrome c + 10 H+ (R10151). Catalysed by sulfur-oxidizing protein SoxY: U771_20895.
  2-Oxoadipate <=> Glutaryl-CoA. 2-Oxoadipate + CoA + NAD+ <=> Glutaryl-CoA + CO2 + NADH + H+ (R01933, EC 1.2.1.-). Catalysed by dihydrolipoyl dehydrogenase: U771_10085, U771_21025; 2-oxoglutarate dehydrogenase E2 component (dihydrolipoamide succinyltransferase): U771_10080.
  3-Dehydroshikimate <=> 3,4-Dihydroxybenzoate. 3-Dehydroshikimate <=> 3,4-Dihydroxybenzoate + H2O (R01627, EC 4.2.1.118). Catalysed by 3-dehydroshikimate dehydratase: U771_27615.
  Malonyl-[acyl-carrier protein] + Hexadecanoyl-[acp] <=> 3-Oxostearoyl-[acp]. Hexadecanoyl-[acp] + Malonyl-[acyl-carrier protein] <=> 3-Oxostearoyl-[acp] + Acyl-carrier protein + CO2 (R07762, EC 2.3.1.179, 2.3.1.41). Catalysed by 3-oxoacyl-[acyl-carrier-protein] synthase I: U771_02560, U771_10150; 3-oxoacyl-[acyl-carrier-protein] synthase II: U771_02545, U771_12465, U771_16775, U771_24455.
  3-Oxostearoyl-[acp] <=> (3R)-3-Hydroxyoctadecanoyl-[acyl-carrier protein]. 3-Oxostearoyl-[acp] + NADPH + H+ <=> (3R)-3-Hydroxyoctadecanoyl-[acyl-carrier protein] + NADP+ (R07763, EC 1.1.1.100). Catalysed by 3-oxoacyl-[acyl-carrier protein] reductase: fabG, U771_03605, U771_06530, U771_06535, U771_11810, U771_18425, U771_18810, U771_24150.
  (3R)-3-Hydroxyoctadecanoyl-[acyl-carrier protein] <=> (2E)-Octadecenoyl-[acp]. (3R)-3-Hydroxyoctadecanoyl-[acyl-carrier protein] <=> (2E)-Octadecenoyl-[acp] + H2O (R07764, EC 2.3.1.-, 4.2.1.-). Catalysed by 3-hydroxyacyl-[acyl-carrier-protein] dehydratase: U771_07560.
  (2E)-Octadecenoyl-[acp] <=> Octadecanoyl-[acyl-carrier protein]. (2E)-Octadecenoyl-[acp] + NADH + H+ <=> Octadecanoyl-[acyl-carrier protein] + NAD+ (R07765, EC 1.3.1.9). Catalysed by enoyl-[acyl-carrier protein] reductase I: U771_12480.
  Retinol <=> Retinal. Retinol + NAD+ <=> Retinal + NADH + H+ (R02124, EC 1.1.1.1). Catalysed by S-(hydroxymethyl)glutathione dehydrogenase / alcohol dehydrogenase: U771_07625; alcohol dehydrogenase, propanol-preferring: U771_16620, U771_16690.
  CoA <=> Acyl-carrier protein. CoA + Apo-[acyl-carrier protein] <=> Adenosine 3',5'-bisphosphate + Acyl-carrier protein (R01625, EC 2.7.8.7). Catalysed by enterobactin synthetase component D / holo-[acyl-carrier protein] synthase: U771_24560.
  Acyl-carrier protein <=> Pantetheine 4'-phosphate. Acyl-carrier protein + H2O <=> Pantetheine 4'-phosphate + Apo-[acyl-carrier protein] (R01623, EC 3.1.4.14). Catalysed by acyl carrier protein phosphodiesterase: U771_08085.
  Pantetheine 4'-phosphate <=> Dephospho-CoA. Dephospho-CoA + H2O <=> Pantetheine 4'-phosphate + AMP (R03036, EC 3.6.1.9). Catalysed by nucleoside triphosphate diphosphatase: U771_23455.
  Acetoacetyl-CoA <=> Acetoacetate. Succinyl-CoA + Acetoacetate <=> Succinate + Acetoacetyl-CoA (R00410, EC 2.8.3.5). Catalysed by 3-oxoacid CoA-transferase subunit A: U771_11190; 3-oxoacid CoA-transferase subunit B: U771_11185.
  Acetoacetyl-CoA <=> Acetoacetate. ATP + Acetoacetate + CoA <=> AMP + Diphosphate + Acetoacetyl-CoA (R01357, EC 6.2.1.16). Catalysed by acetoacetyl-CoA synthetase: U771_14215.
  Acetoacetyl-CoA <=> (S)-3-Hydroxybutanoyl-CoA. (S)-3-Hydroxybutanoyl-CoA + NADP+ <=> Acetoacetyl-CoA + NADPH + H+ (R01976, EC 1.1.1.157). Catalysed by 3-hydroxybutyryl-CoA dehydrogenase: U771_11950, U771_16115.
  (S)-3-Hydroxybutanoyl-CoA <=> (R)-3-Hydroxybutanoyl-CoA (R03276, EC 5.1.2.3). Catalysed by 3-hydroxyacyl-CoA dehydrogenase / enoyl-CoA hydratase / 3-hydroxybutyryl-CoA epimerase: U771_24235; 3-hydroxyacyl-CoA dehydrogenase / enoyl-CoA hydratase / 3-hydroxybutyryl-CoA epimerase / enoyl-CoA isomerase: fadB.
  (R)-3-Hydroxybutanoyl-CoA <=> Poly-beta-hydroxybutyrate. n (R)-3-Hydroxybutanoyl-CoA <=> Poly-beta-hydroxybutyrate + n CoA (R04254, EC 2.3.1.304). Catalysed by poly[(R)-3-hydroxyalkanoate] polymerase subunit PhaC: U771_02345, U771_02355.
  Crotonoyl-CoA <=> Butanoyl-CoA. Butanoyl-CoA + NAD+ <=> Crotonoyl-CoA + NADH + H+ (R01171, EC 1.3.1.44). Catalysed by enoyl-[acyl-carrier protein] reductase / trans-2-enoyl-CoA reductase (NAD+): U771_09160.
  3-Oxopropanoate <=> beta-Alanine. L-Alanine + 3-Oxopropanoate <=> Pyruvate + beta-Alanine (R00907, EC 2.6.1.18). Catalysed by beta-alanine--pyruvate transaminase: U771_03715.
  3-Oxopropanoate <=> beta-Alanine. beta-Alanine + 2-Oxoglutarate <=> 3-Oxopropanoate + L-Glutamate (R00908, EC 2.6.1.19). Catalysed by 4-aminobutyrate aminotransferase: U771_16450; 4-aminobutyrate aminotransferase / (S)-3-amino-2-methylpropionate transaminase / 5-aminovalerate transaminase: U771_06810, U771_11590.
  Propanoyl-CoA <=> Propanoyl phosphate. Propanoyl-CoA + Orthophosphate <=> Propanoyl phosphate + CoA (R00921, EC 2.3.1.8). Catalysed by phosphate acetyltransferase: U771_04355.
  Propanoyl-CoA <=> 2-Methylacetoacetyl-CoA. Propanoyl-CoA + Acetyl-CoA <=> CoA + 2-Methylacetoacetyl-CoA (R00927, EC 2.3.1.16). Catalysed by acetyl-CoA acyltransferase: fadA, U771_22515.
  Propanoyl-CoA <=> Enzyme N6-(S-propyldihydrolipoyl)lysine. Propanoyl-CoA + Enzyme N6-(dihydrolipoyl)lysine <=> CoA + Enzyme N6-(S-propyldihydrolipoyl)lysine (R10998, EC 2.3.1.168). Catalysed by 2-oxoisovalerate dehydrogenase E2 component (dihydrolipoyl transacylase): U771_21020.
  2,5-Dichloro-4-oxohex-2-enedioate <=> 2,5-Dichloro-carboxymethylenebut-2-en-4-olide. 2,5-Dichloro-carboxymethylenebut-2-en-4-olide + H2O <=> 2,5-Dichloro-4-oxohex-2-enedioate (R06835, EC 3.1.1.45). Catalysed by carboxymethylenebutenolidase: U771_18510.
  Fumarate <=> L-Aspartate. L-Aspartate <=> Fumarate + Ammonia (R00490, EC 4.3.1.1). Catalysed by aspartate ammonia-lyase: aspA (U771_31300).
  L-Glutamate <=> L-Glutamine. L-Glutamine + H2O <=> L-Glutamate + Ammonia (R00256, EC 3.5.1.2, 3.5.1.38, 6.3.5.5). Catalysed by glutaminase: U771_19110; carbamoyl-phosphate synthase large subunit: carB; carbamoyl-phosphate synthase small subunit: U771_27170; glutamin-(asparagin-)ase: U771_21775.
  2-Oxoglutaramate <=> 2-Oxoglutarate. 2-Oxoglutaramate + H2O <=> 2-Oxoglutarate + Ammonia (R00269, EC 3.5.1.3). Catalysed by omega-amidase: U771_26225.
  L-Glutamate <=> D-Glutamate (R00260, EC 5.1.1.3). Catalysed by glutamate racemase: U771_04245.
  2-Oxoglutarate <=> L-Glutamate. 2 L-Glutamate + NADP+ <=> L-Glutamine + 2-Oxoglutarate + NADPH + H+ (R00114, EC 1.4.1.13). Catalysed by glutamate synthase (NADPH) large chain: gltB; glutamate synthase (NADPH) small chain: U771_02450.
  L-Glutamate <=> (S)-1-Pyrroline-5-carboxylate. (S)-1-Pyrroline-5-carboxylate + NAD+ + 2 H2O <=> L-Glutamate + NADH + H+ (R00707, EC 1.2.1.88). Catalysed by RHH-type transcriptional regulator, proline utilization regulon repressor / proline dehydrogenase / delta 1-pyrroline-5-carboxylate dehydrogenase: putA.
  2-Oxoglutarate <=> L-Glutamate. L-Glutamate + NAD+ + H2O <=> 2-Oxoglutarate + Ammonia + NADH + H+ (R00243, EC 1.4.1.2). Catalysed by glutamate dehydrogenase: U771_18695.
  Glyoxylate <=> 2-Hydroxy-3-oxopropanoate. 2 Glyoxylate <=> 2-Hydroxy-3-oxopropanoate + CO2 (R00013, EC 4.1.1.47). Catalysed by tartronate-semialdehyde synthase: U771_09965.
  Glyoxylate <=> Glycolate. Glycolate + NADP+ <=> Glyoxylate + NADPH + H+ (R00465, EC 1.1.1.79). Catalysed by glyoxylate/hydroxypyruvate/2-ketogluconate reductase: U771_06000; glyoxylate/hydroxypyruvate reductase: U771_11525.
  (4R)-4-Hydroxy-2-oxoglutarate <=> L-erythro-4-Hydroxyglutamate. L-erythro-4-Hydroxyglutamate + 2-Oxoglutarate <=> (4R)-4-Hydroxy-2-oxoglutarate + L-Glutamate (R05052, EC 2.6.1.1). Catalysed by aspartate aminotransferase: U771_22395; aspartate aminotransferase: U771_23220.
  L-erythro-4-Hydroxyglutamate <=> L-1-Pyrroline-3-hydroxy-5-carboxylate. L-1-Pyrroline-3-hydroxy-5-carboxylate + NAD+ + 2 H2O <=> L-erythro-4-Hydroxyglutamate + NADH + H+ (R04444, EC 1.2.1.88). Catalysed by RHH-type transcriptional regulator, proline utilization regulon repressor / proline dehydrogenase / delta 1-pyrroline-5-carboxylate dehydrogenase: putA.
  L-erythro-4-Hydroxyglutamate <=> L-1-Pyrroline-3-hydroxy-5-carboxylate. L-1-Pyrroline-3-hydroxy-5-carboxylate + NADP+ + 2 H2O <=> L-erythro-4-Hydroxyglutamate + NADPH + H+ (R04445, EC 1.2.1.88). Catalysed by RHH-type transcriptional regulator, proline utilization regulon repressor / proline dehydrogenase / delta 1-pyrroline-5-carboxylate dehydrogenase: putA.
  L-erythro-4-Hydroxyglutamate <=> L-4-Hydroxyglutamate semialdehyde. L-erythro-4-Hydroxyglutamate + NADH + H+ <=> L-4-Hydroxyglutamate semialdehyde + NAD+ + H2O (R05051, EC 1.2.1.88). Catalysed by RHH-type transcriptional regulator, proline utilization regulon repressor / proline dehydrogenase / delta 1-pyrroline-5-carboxylate dehydrogenase: putA.
  Pyridoxine <=> Pyridoxine phosphate. ATP + Pyridoxine <=> ADP + Pyridoxine phosphate (R01909, EC 2.7.1.35). Catalysed by pyridoxine kinase: U771_31450.
  Hydroxypyruvate <=> 2-Hydroxy-3-oxopropanoate (R01394, EC 5.3.1.22). Catalysed by hydroxypyruvate isomerase: U771_09960, U771_12600.
  Glycine <=> L-Threonine. L-Threonine <=> Glycine + Acetaldehyde (R00751, EC 4.1.2.48). Catalysed by threonine aldolase: U771_24695, U771_29215.
  Ammonia <=> Hydroxylamine. Ammonia + NAD+ + H2O <=> Hydroxylamine + NADH + H+ (R00143, EC 1.7.99.1). Catalysed by nitrite reductase (NO-forming) / hydroxylamine reductase: U771_13745.
  Ammonia <=> Carbamoyl phosphate. ATP + Ammonia + HCO3- <=> ADP + Carbamoyl phosphate + H2O (R00150, EC 2.7.2.2). Catalysed by carbamate kinase: U771_25370.
  alpha-Aminopropiononitrile <=> Alanine. alpha-Aminopropiononitrile + 2 H2O <=> Alanine + Ammonia (R03542, EC 3.5.5.1). Catalysed by nitrilase: U771_18260.
  gamma-Amino-gamma-cyanobutanoate <=> Glutamate. gamma-Amino-gamma-cyanobutanoate + 2 H2O <=> Glutamate + Ammonia (R01887, EC 3.5.5.1). Catalysed by nitrilase: U771_18260.
  Oxaloacetate <=> Pyruvate. Oxaloacetate <=> Pyruvate + CO2 (R00217, EC 4.1.1.112). Catalysed by oxaloacetate decarboxylase: U771_12260.
  Pyruvate <=> (S)-Lactate. (S)-Lactate + 2 Ferricytochrome c <=> Pyruvate + 2 Ferrocytochrome c + 2 H+ (R00196, EC 1.1.2.3). Catalysed by L-lactate dehydrogenase (cytochrome): lldD (U771_14005), lldD (U771_22460).
  Acetate <=> Acetyl-CoA. ATP + Acetate + CoA <=> ADP + Acetyl-CoA + Orthophosphate (R00229, EC 6.2.1.13). Catalysed by acetate---CoA ligase (ADP-forming): U771_11340.
  Acetate <=> Acetyl adenylate. ATP + Acetate <=> Diphosphate + Acetyl adenylate (R00316, EC 6.2.1.1). Catalysed by acetyl-CoA synthetase: U771_15805, U771_17970, U771_24775, U771_27055.
  Acetyl adenylate <=> Acetyl-CoA. Acetyl adenylate + CoA <=> AMP + Acetyl-CoA (R00236, EC 6.2.1.1). Catalysed by acetyl-CoA synthetase: U771_15805, U771_17970, U771_24775, U771_27055.
  Acetaldehyde <=> Acetate. Acetaldehyde + NAD+ + H2O <=> Acetate + NADH + H+ (R00710, EC 1.2.1.3). Catalysed by aldehyde dehydrogenase (NAD+): U771_11550, U771_16265, U771_21550.
  Acetaldehyde <=> Acetate. Acetaldehyde + NADP+ + H2O <=> Acetate + NADPH + H+ (R00711, EC 1.2.1.-). Catalysed by aldehyde dehydrogenase: U771_20880, U771_27985.
  Acetaldehyde <=> Phosphonoacetaldehyde. Phosphonoacetaldehyde + H2O <=> Acetaldehyde + Orthophosphate (R00747, EC 3.11.1.1). Catalysed by phosphonoacetaldehyde hydrolase: U771_20575.
  D-Ribose 1,5-bisphosphate <=> 5-Phospho-alpha-D-ribose 1-diphosphate. D-Ribose 1,5-bisphosphate + ATP <=> 5-Phospho-alpha-D-ribose 1-diphosphate + ADP (R06836, EC 2.7.4.23). Catalysed by ribose 1,5-bisphosphokinase: U771_09910.
  Pyruvate <=> Acetyl-CoA. Pyruvate + CoA + NAD+ <=> Acetyl-CoA + CO2 + NADH + H+ (R00209, EC 1.2.1.104). Catalysed by pyruvate dehydrogenase E1 component: aceE (U771_02750), U771_14750, aceE (U771_20620); dihydrolipoyl dehydrogenase: U771_10085, U771_21025; pyruvate dehydrogenase E2 component (dihydrolipoyllysine-residue acetyltransferase): U771_02745, U771_19360.
  Pyruvate <=> (R)-Lactate. (R)-Lactate + NAD+ <=> Pyruvate + NADH + H+ (R00704, EC 1.1.1.28). Catalysed by D-lactate dehydrogenase: U771_19925.
  Pyruvate <=> L-Cysteine. L-Cysteine + H2O <=> Hydrogen sulfide + Pyruvate + Ammonia (R00782, EC 4.4.1.1, 4.4.1.13). Catalysed by cystathionine gamma-lyase: U771_18065; cysteine-S-conjugate beta-lyase: U771_14830.
  L-Cystine <=> Thiocysteine. L-Cystine + H2O <=> Pyruvate + Ammonia + Thiocysteine (R02408, EC 4.4.1.1, 4.4.1.13). Catalysed by cystathionine gamma-lyase: U771_18065; cysteine-S-conjugate beta-lyase: U771_14830.
  L-Cysteate <=> 3-Sulfopyruvate. L-Cysteate + 2-Oxoglutarate <=> 3-Sulfopyruvate + L-Glutamate (R02433, EC 2.6.1.1). Catalysed by aspartate aminotransferase: U771_22395; aspartate aminotransferase: U771_23220.
  D-Alanine <=> D-Alanyl-D-alanine. ATP + 2 D-Alanine <=> ADP + Orthophosphate + D-Alanyl-D-alanine (R01150, EC 6.3.2.4). Catalysed by D-alanine-D-alanine ligase: U771_03900, U771_05920.
  Pyruvate <=> Mercaptopyruvate. Mercaptopyruvate + Thioredoxin <=> Hydrogen sulfide + Pyruvate + Thioredoxin disulfide (R03105, EC 2.8.1.2). Catalysed by thiosulfate/3-mercaptopyruvate sulfurtransferase: U771_02960, U771_29955.
  L-Cysteine <=> D-Cysteine (R00903, EC 5.1.1.10). Catalysed by amino-acid racemase: U771_15710.
  D-Cysteine <=> Pyruvate. D-Cysteine + H2O <=> Hydrogen sulfide + Ammonia + Pyruvate (R01874, EC 4.4.1.15). Catalysed by D-cysteine desulfhydrase: U771_01495.
  Pyruvate <=> Acetate. Pyruvate + Ubiquinone + H2O <=> Acetate + Ubiquinol + CO2 (R03145, EC 1.2.5.1). Catalysed by pyruvate dehydrogenase (quinone): U771_14360.
  3-Sulfinylpyruvate <=> 3-Sulfino-L-alanine. 3-Sulfino-L-alanine + 2-Oxoglutarate <=> 3-Sulfinylpyruvate + L-Glutamate (R02619, EC 2.6.1.1). Catalysed by aspartate aminotransferase: U771_22395; aspartate aminotransferase: U771_23220.
  L-Cysteine + [Enzyme]-cysteine <=> [Enzyme]-S-sulfanylcysteine. [Enzyme]-cysteine + L-Cysteine <=> [Enzyme]-S-sulfanylcysteine + L-Alanine (R07460, EC 2.8.1.7). Catalysed by cysteine desulfurase: U771_10690, U771_26315.
  Mercaptopyruvate <=> L-Cysteine. L-Cysteine + 2-Oxoglutarate <=> Mercaptopyruvate + Glutamate (R00896, EC 2.6.1.1). Catalysed by aspartate aminotransferase: U771_22395; aspartate aminotransferase: U771_23220.
  Phosphoenolpyruvate <=> Pyruvate. Nucleoside triphosphate + Pyruvate <=> NDP + Phosphoenolpyruvate (R02320, EC 2.7.1.40). Catalysed by pyruvate kinase: U771_09945, U771_25660.
  Oxaloacetate <=> L-Aspartate. L-Aspartate + H2O + Oxygen <=> Oxaloacetate + Ammonia + Hydrogen peroxide (R00357, EC 1.4.3.16). Catalysed by L-aspartate oxidase: U771_08430.
  Glyoxylate <=> Glycolate. Glycolate + NAD+ <=> Glyoxylate + NADH + H+ (R00717, EC 1.1.1.29). Catalysed by glycerate dehydrogenase: U771_05795.
  2-Oxoglutarate <=> Succinyl-CoA. 2-Oxoglutarate + CoA + NAD+ <=> Succinyl-CoA + CO2 + NADH + H+ (R08549, EC 1.2.1.105). Catalysed by 2-oxoglutarate dehydrogenase E1 component: U771_10075; dihydrolipoyl dehydrogenase: U771_10085, U771_21025; 2-oxoglutarate dehydrogenase E2 component (dihydrolipoamide succinyltransferase): U771_10080.
  D-Glutamate <=> D-Glutamine. D-Glutamine + H2O <=> D-Glutamate + Ammonia (R01579, EC 3.5.1.2, 3.5.1.38). Catalysed by glutaminase: U771_19110; glutamin-(asparagin-)ase: U771_21775.
  L-Glutamine <=> D-Glutamine (R00579, EC 5.1.1.10). Catalysed by amino-acid racemase: U771_15710.
  (3S)-Citramalyl-CoA <=> Itaconyl-CoA. (3S)-Citramalyl-CoA <=> Itaconyl-CoA + H2O (R02491, EC 4.2.1.56). Catalysed by itaconyl-CoA hydratase / mesaconyl-C4 CoA hydratase: U771_18565.
  (3S)-Citramalyl-CoA <=> (S)-2-Methylmalate. Succinyl-CoA + (S)-2-Methylmalate <=> Succinate + (3S)-Citramalyl-CoA (R03154, EC 2.8.3.22). Catalysed by itaconate CoA-transferase: U771_18550.
  5'-Methylthioadenosine <=> 5'-S-Methyl-5'-thioinosine. 5'-Methylthioadenosine + H2O <=> 5'-S-Methyl-5'-thioinosine + Ammonia (R09660, EC 3.5.4.31). Catalysed by 5-methylthioadenosine/S-adenosylhomocysteine deaminase: U771_09260.
  Succinate semialdehyde <=> 2,4-Dihydroxyhept-2-enedioate. Succinate semialdehyde + Pyruvate <=> 2,4-Dihydroxyhept-2-enedioate (R01647, EC 4.1.2.52). Catalysed by 4-hydroxy-2-oxoheptanedioate aldolase: U771_17310.
  2-Methylpropanoyl-CoA <=> 2-Methylprop-2-enoyl-CoA. 2-Methylpropanoyl-CoA + Acceptor <=> 2-Methylprop-2-enoyl-CoA + Reduced acceptor (R02661, EC 1.3.8.1, 1.3.8.7). Catalysed by butyryl-CoA dehydrogenase: U771_15820; acyl-CoA dehydrogenase: U771_11335, U771_18560, U771_20470, U771_23780.
  2-Methylprop-2-enoyl-CoA <=> (S)-3-Hydroxyisobutyryl-CoA. 2-Methylprop-2-enoyl-CoA + H2O <=> (S)-3-Hydroxyisobutyryl-CoA (R04224, EC 4.2.1.17). Catalysed by enoyl-CoA hydratase: U771_15825, U771_16120; 3-hydroxyacyl-CoA dehydrogenase / enoyl-CoA hydratase / 3-hydroxybutyryl-CoA epimerase: U771_24235; 3-hydroxyacyl-CoA dehydrogenase / enoyl-CoA hydratase / 3-hydroxybutyryl-CoA epimerase / enoyl-CoA isomerase: fadB.
  (S)-3-Hydroxyisobutyrate <=> (S)-Methylmalonate semialdehyde. (S)-3-Hydroxyisobutyrate + NAD+ <=> (S)-Methylmalonate semialdehyde + NADH + H+ (R05066, EC 1.1.1.31). Catalysed by 3-hydroxyisobutyrate dehydrogenase: U771_26845.
  (S)-Methylmalonate semialdehyde <=> Propanoyl-CoA. (S)-Methylmalonate semialdehyde + CoA + NAD+ <=> Propanoyl-CoA + CO2 + NADH + H+ (R00935, EC 1.2.1.27). Catalysed by malonate-semialdehyde dehydrogenase (acetylating) / methylmalonate-semialdehyde dehydrogenase: U771_03720, U771_12350, U771_26850.
  (S)-Methylmalonate semialdehyde <=> Methylmalonate. (S)-Methylmalonate semialdehyde + NAD+ + H2O <=> Methylmalonate + NADH + H+ (R03869, EC 1.2.1.3). Catalysed by aldehyde dehydrogenase (NAD+): U771_11550, U771_16265, U771_21550.
  (S)-Methylmalonate semialdehyde <=> L-3-Aminoisobutanoate. L-Alanine + (S)-Methylmalonate semialdehyde <=> Pyruvate + L-3-Aminoisobutanoate (R04187, EC 2.6.1.18). Catalysed by beta-alanine--pyruvate transaminase: U771_03715.
  (S)-Methylmalonate semialdehyde <=> L-3-Aminoisobutanoate. L-3-Aminoisobutanoate + 2-Oxoglutarate <=> (S)-Methylmalonate semialdehyde + L-Glutamate (R04188, EC 2.6.1.22). Catalysed by 4-aminobutyrate aminotransferase / (S)-3-amino-2-methylpropionate transaminase / 5-aminovalerate transaminase: U771_06810, U771_11590.
  2-Methylpropanoyl-CoA <=> [Dihydrolipoyllysine-residue (2-methylpropanoyl)transferase] S-(2-methylpropanoyl)dihydrolipoyllysine. 2-Methylpropanoyl-CoA + Enzyme N6-(dihydrolipoyl)lysine <=> CoA + [Dihydrolipoyllysine-residue (2-methylpropanoyl)transferase] S-(2-methylpropanoyl)dihydrolipoyllysine (R02662, EC 2.3.1.168). Catalysed by 2-oxoisovalerate dehydrogenase E2 component (dihydrolipoyl transacylase): U771_21020.
  D-Phenylalanine <=> Phenylpyruvate. D-Phenylalanine + H2O + Quinone <=> Phenylpyruvate + Ammonia + Hydroquinone (R01374, EC 1.4.5.1). Catalysed by D-amino-acid dehydrogenase: U771_29655, U771_30839.
  Phenylpyruvate <=> 2-Hydroxyphenylacetate. Phenylpyruvate + Oxygen <=> 2-Hydroxyphenylacetate + CO2 (R01372, EC 1.13.11.27). Catalysed by 4-hydroxyphenylpyruvate dioxygenase: U771_15660.
  2-Phenylacetamide <=> Phenylacetic acid. 2-Phenylacetamide + H2O <=> Phenylacetic acid + Ammonia (R02540, EC 3.5.1.4). Catalysed by amidase: U771_11865, U771_17945, U771_18465, U771_24850.
  Phenylacetic acid <=> Phenylacetaldehyde. Phenylacetaldehyde + NAD+ + H2O <=> Phenylacetic acid + NADH + H+ (R02536, EC 1.2.1.39). Catalysed by phenylacetaldehyde dehydrogenase: U771_15545, U771_16455.
  L-Phenylalanine <=> N-Acetyl-L-phenylalanine. Acetyl-CoA + L-Phenylalanine <=> CoA + N-Acetyl-L-phenylalanine (R00693, EC 2.3.1.53). Catalysed by L-phenylalanine/L-methionine N-acetyltransferase: U771_15705.
  L-Phenylalanine <=> L-Tyrosine. Tetrahydrobiopterin + L-Phenylalanine + Oxygen <=> Dihydrobiopterin + L-Tyrosine + H2O (R01795, EC 1.14.16.1). Catalysed by phenylalanine-4-hydroxylase: phhA (U771_23210).
  4-Hydroxyphenylacetaldehyde <=> 4-Hydroxyphenylacetate. 4-Hydroxyphenylacetaldehyde + NAD+ + H2O <=> 4-Hydroxyphenylacetate + NADH + H+ (R02695, EC 1.2.1.39). Catalysed by phenylacetaldehyde dehydrogenase: U771_15545, U771_16455.
  4-Hydroxyphenylacetate <=> 3,4-Dihydroxyphenylacetate. 4-Hydroxyphenylacetate + Oxygen + NADH + H+ <=> 3,4-Dihydroxyphenylacetate + NAD+ + H2O (R02698, EC 1.14.14.9). Catalysed by 4-hydroxyphenylacetate 3-hydroxylase, reductase component: U771_15555; 4-hydroxyphenylacetate 3-monooxygenase: U771_15550.
  Mandelonitrile <=> Prunasin. Prunasin + H2O <=> Mandelonitrile + D-Glucose (R02558, EC 3.2.1.21). Catalysed by beta-glucosidase: U771_06715, U771_08130, U771_21415.
  Prunasin <=> Amygdalin. Prunasin + D-Glucose <=> Amygdalin + H2O (R02985, EC 3.2.1.21). Catalysed by beta-glucosidase: U771_06715, U771_08130, U771_21415.
  Quercetin <=> Isoquercitrin. Isoquercitrin + H2O <=> Quercetin + beta-D-Glucose (R13065, EC 3.2.1.21). Catalysed by beta-glucosidase: U771_06715, U771_08130, U771_21415.
  Feruloyl-CoA <=> 4-Hydroxy-3-methoxyphenyl-beta-hydroxypropanoyl-CoA. Feruloyl-CoA + H2O <=> 4-Hydroxy-3-methoxyphenyl-beta-hydroxypropanoyl-CoA (R05772, EC 4.1.2.61). Catalysed by feruloyl-CoA hydratase/lyase: U771_11770.
  4-Hydroxy-3-methoxyphenyl-beta-hydroxypropanoyl-CoA <=> 4-Hydroxy-3-methoxy-benzaldehyde. 4-Hydroxy-3-methoxyphenyl-beta-hydroxypropanoyl-CoA <=> 4-Hydroxy-3-methoxy-benzaldehyde + Acetyl-CoA (R05773, EC 4.1.2.61). Catalysed by feruloyl-CoA hydratase/lyase: U771_11770.
  4-Hydroxy-3-methoxy-benzaldehyde <=> Vanillate. 4-Hydroxy-3-methoxy-benzaldehyde + NAD+ + H2O <=> Vanillate + NADH + H+ (R05699, EC 1.2.1.67). Catalysed by vanillin dehydrogenase: U771_11775.
  Ferulate <=> Feruloyl-CoA. Ferulate + CoA + ATP <=> Feruloyl-CoA + Products of ATP breakdown (R05744, EC 6.2.1.34). Catalysed by trans-feruloyl-CoA synthase: U771_11780.
  Itaconate <=> Itaconyl-CoA. ATP + Itaconate + CoA <=> ADP + Orthophosphate + Itaconyl-CoA (R02404, EC 6.2.1.5). Catalysed by succinyl-CoA synthetase alpha subunit: U771_10095; succinyl-CoA synthetase beta subunit: sucC.
  Itaconate <=> Itaconyl-CoA. Succinyl-CoA + Itaconate <=> Succinate + Itaconyl-CoA (R02407, EC 2.8.3.-). Catalysed by itaconate CoA-transferase: U771_18550.
  2-Deoxy-5-keto-D-gluconic acid 6-phosphate <=> 2-Deoxy-5-keto-D-gluconic acid. 2-Deoxy-5-keto-D-gluconic acid + ATP <=> 2-Deoxy-5-keto-D-gluconic acid 6-phosphate + ADP (R05661, EC 2.7.1.92). Catalysed by 5-dehydro-2-deoxygluconokinase: U771_19310.
  D-Ribulose 5-phosphate <=> D-Ribulose. ATP + D-Ribulose <=> ADP + D-Ribulose 5-phosphate (R01526, EC 2.7.1.16). Catalysed by ribulokinase: U771_21175.
  GTP <=> GMP. GTP + H2O <=> GMP + Diphosphate (R00426, EC 3.6.1.9). Catalysed by nucleoside triphosphate diphosphatase: U771_23455.
  GTP <=> Guanosine 3'-diphosphate 5'-triphosphate. ATP + GTP <=> AMP + Guanosine 3'-diphosphate 5'-triphosphate (R00429, EC 2.7.6.5). Catalysed by GTP pyrophosphokinase: U771_23460; GTP diphosphokinase / guanosine-3',5'-bis(diphosphate) 3'-diphosphatase: U771_30970; GTP pyrophosphokinase: U771_14960.
  Guanosine 3'-diphosphate 5'-triphosphate <=> Guanosine 3',5'-bis(diphosphate). Guanosine 3'-diphosphate 5'-triphosphate + H2O <=> Guanosine 3',5'-bis(diphosphate) + Orthophosphate (R03409, EC 3.6.1.11, 3.6.1.40). Catalysed by exopolyphosphatase / guanosine-5'-triphosphate,3'-diphosphate pyrophosphatase: U771_30550.
  Guanosine 3',5'-bis(diphosphate) <=> GDP. Guanosine 3',5'-bis(diphosphate) + H2O <=> GDP + Diphosphate (R00336, EC 3.1.7.2). Catalysed by GTP diphosphokinase / guanosine-3',5'-bis(diphosphate) 3'-diphosphatase: U771_30970.
  GDP <=> GTP. GTP + Pyruvate <=> GDP + Phosphoenolpyruvate (R00430, EC 2.7.1.40). Catalysed by pyruvate kinase: U771_09945, U771_25660.
